De Novo Triacylglycerol Biosynthesis TG(i-22:0/i-20:0/12:0) (SMP0149332, PW151001)

Organism: Mus musculus
Category: Metabolite Pathway / Metabolic
Propagated by homology from PW043238

Summary
A triglyceride (TG, triacylglycerol, TAG, or triacylglyceride) is an ester derived from glycerol and three fatty acids. Triglycerides are the main constituents of body fat in humans and other animals, as well as vegetable fat. They are also present in the blood to enable the bidirectional transference of adipose fat and blood glucose from the liver, and are a major component of human skin oils. (Wikipedia) De novo biosynthesis of triglycerides is also known as the phosphatidic acid pathway, and it is mainly associated with the liver and adipose tissue. All membrane-localized enzymes are coloured dark green in the image. First, dihydroxyacetone phosphate (or glycerone phosphate) from glycolysis is used by the cytosolic enzyme glycerol-3-phosphate dehydrogenase [NAD(+)] to synthesize sn-glycerol 3-phosphate. Second, the mitochondrial outer membrane enzyme glycerol-3-phosphate acyltransferase esterifies an acyl-group to the sn-1 position of sn-glycerol 3-phosphate to form 1-acyl-sn-glycerol 3-phosphate (lysophosphatidic acid or LPA). The next three steps are localized to the endoplasmic reticulum membrane. The enzyme 1-acyl-sn-glycerol-3-phosphate acyltransferase converts LPA into phosphatidic acid (1,2-diacyl-sn-glycerol 3-phosphate) by esterifying an acyl-group to the sn-2 position of the glycerol backbone. Next, magnesium-dependent phosphatidate phosphatase catalyzes the conversion of phosphatidic acid into diacylglycerol. Last, the enzyme diacylglycerol O-acyltransferase synthesizes triacylglycerol from diacylglycerol and a fatty acyl-CoA.

Reactions among these elements
1. Dihydroxyacetone phosphate + NADH => Glycerol 3-phosphate + NAD; enzyme: Glycerol-3-phosphate dehydrogenase [NAD(+)], cytoplasmic (Gpd1)
2. Isodocosanoyl-CoA + Glycerol 3-phosphate => Coenzyme A + LysoPA(i-22:0/0:0); enzyme: Glycerol-3-phosphate acyltransferase (Gpam)
3. LysoPA(i-22:0/0:0) + Isoeicosanoyl-CoA => Coenzyme A + PA(i-22:0/i-20:0); enzyme: 1-Acyl-sn-glycerol-3-phosphate acyltransferase
4. PA(i-22:0/i-20:0) + Water => DG(i-22:0/i-20:0/0:0) + Phosphate; enzyme: Phosphatidate phosphatase
5. DG(i-22:0/i-20:0/0:0) + Lauroyl-CoA => TG(i-22:0/i-20:0/12:0) + Coenzyme A; enzyme: Diacylglycerol O-acyltransferase

Proteins
Glycerol-3-phosphate dehydrogenase [NAD(+)], cytoplasmic (Gpd1, P13707)

Metabolites
Coenzyme A; DG(i-22:0/i-20:0/0:0); Dihydroxyacetone phosphate; Glycerol 3-phosphate; Hydrogen Ion; Isodocosanoyl-CoA; Isoeicosanoyl-CoA; Lauroyl-CoA; LysoPA(i-22:0/0:0); NAD; NADH; PA(i-22:0/i-20:0); Phosphate; TG(i-22:0/i-20:0/12:0); Water

References
PMID 3027100, PMID 3755721, PMID 3015943, PMID 1721057, PMID 16682971, PMID 16141072, PMID 9299423, PMID 14656967, PMID 15367102, PMID 11792863, PMID 11138012, PMID 9789033